# Degradation of aromatic compounds - Thermatribacter velox
KEGG pathway tvx01220
Organism: Thermatribacter velox (Prokaryotes > Bacteria > Atribacterota > Thermatribacter)
Projected from a reference pathway through KEGG orthologs, so not all of it need apply to this organism.
Only part of this genome's gene assignments is listed here.
Class: Pathway map

Reactions:
1-Hydroxymethylnaphthalene => 1-Naphthaldehyde. 1-Hydroxymethylnaphthalene + NAD+ <=> 1-Naphthaldehyde + NADH + H+ (R06917, EC 1.1.1.1). Catalysed by alcohol dehydrogenase, propanol-preferring: QBE54_10320.
(2-Naphthyl)methanol => 2-Naphthaldehyde. (2-Naphthyl)methanol + NAD+ <=> 2-Naphthaldehyde + NADH + H+ (R06927, EC 1.1.1.1). Catalysed by alcohol dehydrogenase, propanol-preferring: QBE54_10320.
